One subsystem of KBase model GCF_000063525.1, a genome-scale metabolic model of Synechococcus sp. RCC307: 3 reactions and 2 genes.
The model file names no subsystems; reactions are grouped by the subsystem or pathway that their identifiers have in BiGG, VMH, KEGG or MetaCyc, so a group may be only a fragment of its pathway.

- L-Aspartate + H+ -> CO2 + beta-Alanine in the cytosol. L-aspartate 1-carboxy-lyase (beta-alanine-forming) (EC 4.1.1.11, 4.1.1.15), no gene assigned. KEGG R00489.
- NADH + 2 H+ + beta-Alanine <-> H2O + NAD + 3-Aminopropanal in the cytosol. 3-aminopropanal:NAD+ oxidoreductase (EC 1.2.1.-, 1.2.1.19, 1.2.1.3), encoded by SYNRCC307_RS02185. KEGG R00904.
- ATP + beta-Alanine + Pantoate -> PPi + AMP + 2 H+ + PAN in the cytosol. (R)-Pantoate:beta-alanine ligase (AMP-forming) (EC 6.3.2.1), encoded by SYNRCC307_RS09795. KEGG R02473.

Subsystem: beta-Alanine metabolism